One subsystem of Path2Models BMID000000142472, a genome-scale metabolic model of Chlamydia trachomatis E/SotonE8: 1 reaction and 1 gene.
The model assigns no subsystems; reactions are grouped by the KEGG pathway of their KEGG reaction, so a group may be only a fragment of its pathway. Arrows are two-way because the pipeline did not curate directions.

1. L-arginine carboxy-lyase (agmatine-forming), EC 4.1.1.19
   H(+) + L-argininium(1+) ⇌ CO(2) + agmatinium(2+)  (intracellular)
   Genes: MetaCyc_GJU4_394_MONOMER

Subsystem: Arginine and proline metabolism